# Metabolic pathways - Cucurbita moschata (crookneck pumpkin) (part 12 of 12)
KEGG pathway cmos01100
Organism: Cucurbita moschata (crookneck pumpkin) (Eukaryotes > Plants > Eudicots > Cucumber family)
Projected from a reference pathway through KEGG orthologs, so not all of it need apply to this organism.

Further reactions
O-1-Alk-1-enyl-2-acyl-sn-glycero-3-phosphoethanolamine <=> 2-Acyl-1-(1-alkenyl)-sn-glycero-3-phosphate. O-1-Alk-1-enyl-2-acyl-sn-glycero-3-phosphoethanolamine + H2O <=> 2-Acyl-1-(1-alkenyl)-sn-glycero-3-phosphate + Ethanolamine (R07385, EC 3.1.4.4). Catalysed by phospholipase D1/2: 111433653, 111436843, 111444679, 111450778, 111452112, 111452246, 111453284, 111460106, 111460234, 111462349, 111462553, 111464180, 111464312; phospholipase D3/4: 111442694.
Phosphatidylinositol-3,4,5-trisphosphate <=> 1-Phosphatidyl-D-myo-inositol 4,5-bisphosphate. Phosphatidylinositol-3,4,5-trisphosphate + H2O <=> 1-Phosphatidyl-D-myo-inositol 4,5-bisphosphate + Orthophosphate (R04513, EC 3.1.3.67). Catalysed by phosphatidylinositol-3,4,5-trisphosphate 3-phosphatase and dual-specificity protein phosphatase PTEN: 111434616, 111441077, 111441808, 111455474, 111463475.
D-Galactosyl-N-acetyl-D-galactosaminyl-(N-acetylneuraminyl)-D-galactosyl-D-glucosylceramide <=> N-Acetyl-D-galactosaminyl-(N-acetylneuraminyl)-D-galactosyl-D-glucosylceramide. D-Galactosyl-N-acetyl-D-galactosaminyl-(N-acetylneuraminyl)-D-galactosyl-D-glucosylceramide + H2O <=> N-Acetyl-D-galactosaminyl-(N-acetylneuraminyl)-D-galactosyl-D-glucosylceramide + D-Galactose (R04633, EC 3.2.1.23). Catalysed by beta-galactosidase: 111449840.
N-Acetyl-D-galactosaminyl-(N-acetylneuraminyl)-D-galactosyl-D-glucosylceramide <=> GM3. N-Acetyl-D-galactosaminyl-(N-acetylneuraminyl)-D-galactosyl-D-glucosylceramide + H2O <=> GM3 + N-Acetyl-D-galactosamine (R04586, EC 3.2.1.52). Catalysed by hexosaminidase: 111436138, 111444179, 111447993, 111452266.
5-Hydroxyindoleacetaldehyde <=> 5-Hydroxyindoleacetate. 5-Hydroxyindoleacetaldehyde + NAD+ + H2O <=> 5-Hydroxyindoleacetate + H+ + NADH (R04903, EC 1.2.1.3). Catalysed by aldehyde dehydrogenase (NAD+): 111435918, 111441222, 111442826, 111442827, 111446767, 111454450, 111459274, 111462440; aldehyde dehydrogenase family 7 member A1: 111455986.
5-Hydroxykynurenamine <=> 5-Hydroxykynurenine. 5-Hydroxykynurenamine + CO2 <=> 5-Hydroxykynurenine (R04909, EC 4.1.1.28). Catalysed by aromatic-L-amino-acid/L-tryptophan decarboxylase: 111434399, 111456790, 111463789.
L-Selenocystathionine <=> Selenohomocysteine. L-Selenocystathionine + H2O <=> Selenohomocysteine + Ammonia + Pyruvate (R04941, EC 4.4.1.13). Catalysed by cysteine-S-conjugate beta-lyase: 111432485.
Selenohomocysteine <=> L-Selenomethionine. Selenohomocysteine + 5-Methyltetrahydropteroyltri-L-glutamate <=> L-Selenomethionine + Tetrahydropteroyltri-L-glutamate (R09365, EC 2.1.1.14). Catalysed by 5-methyltetrahydropteroyltriglutamate--homocysteine methyltransferase: 111436991, 111441678, 111445267, 111461556.
L-Selenomethionine <=> Methaneselenol. L-Selenomethionine + H2O <=> Methaneselenol + Ammonia + 2-Oxobutanoate (R04770, EC 4.4.1.11). Catalysed by methionine-gamma-lyase: 111431210, 111453379.
L-Selenomethionine <=> Selenomethionyl-tRNA(Met). ATP + L-Selenomethionine + tRNA(Met) <=> AMP + Diphosphate + Selenomethionyl-tRNA(Met) (R04773, EC 6.1.1.10). Catalysed by methionyl-tRNA synthetase: 111459931, 111461165, 111464461.
GA1 <=> GA2. GA1 + H2O <=> GA2 + D-Galactose (R05112, EC 3.2.1.23). Catalysed by beta-galactosidase: 111449840.
GA2 <=> Lactosylceramide. GA2 + H2O <=> Lactosylceramide + N-Acetyl-D-galactosamine (R03492, EC 3.2.1.52). Catalysed by hexosaminidase: 111436138, 111444179, 111447993, 111452266.
Guanosine 3'-phosphate <=> Guanosine. Guanosine 3'-phosphate + H2O <=> Guanosine + Orthophosphate (R02148, EC 3.1.3.6). Catalysed by 5'/3'-nucleotidase: 111441635, 111452316, 111457507, 111457877.
trans-3-Chloroacrylic acid <=> trans-3-Chloroallyl aldehyde. trans-3-Chloroallyl aldehyde + H2O <=> trans-3-Chloroacrylic acid + 2 H+ (R05237, EC 1.2.1.3). Catalysed by aldehyde dehydrogenase (NAD+): 111435918, 111441222, 111442826, 111442827, 111446767, 111454450, 111459274, 111462440.
trans-3-Chloroallyl aldehyde <=> trans-3-Chloro-2-propene-1-ol. trans-3-Chloro-2-propene-1-ol + NAD+ <=> trans-3-Chloroallyl aldehyde + NADH + H+ (R05233, EC 1.1.1.1). Catalysed by alcohol dehydrogenase: 111431471, 111435755, 111459592; S-(hydroxymethyl)glutathione dehydrogenase / alcohol dehydrogenase: 111450580, 111450581, 111450582, 111450583, 111456401, 111460997.
cis-3-Chloroacrylic acid <=> cis-3-Chloroallyl aldehyde. cis-3-Chloroallyl aldehyde + H2O <=> cis-3-Chloroacrylic acid + 2 H+ (R05238, EC 1.2.1.3). Catalysed by aldehyde dehydrogenase (NAD+): 111435918, 111441222, 111442826, 111442827, 111446767, 111454450, 111459274, 111462440.
cis-3-Chloroallyl aldehyde <=> cis-3-Chloro-2-propene-1-ol. cis-3-Chloro-2-propene-1-ol + NAD+ <=> cis-3-Chloroallyl aldehyde + NADH + H+ (R05234, EC 1.1.1.1). Catalysed by alcohol dehydrogenase: 111431471, 111435755, 111459592; S-(hydroxymethyl)glutathione dehydrogenase / alcohol dehydrogenase: 111450580, 111450581, 111450582, 111450583, 111456401, 111460997.
Chloroacetic acid <=> Chloroacetaldehyde. Chloroacetaldehyde + NAD+ + H2O <=> Chloroacetic acid + NADH + H+ (R05286, EC 1.2.1.3). Catalysed by aldehyde dehydrogenase (NAD+): 111435918, 111441222, 111442826, 111442827, 111446767, 111454450, 111459274, 111462440.
cis-2-Chloro-4-carboxymethylenebut-2-en-1,4-olide <=> 2-Chloromaleylacetate. cis-2-Chloro-4-carboxymethylenebut-2-en-1,4-olide + H2O <=> 2-Chloromaleylacetate (R05511, EC 3.1.1.45). Catalysed by carboxymethylenebutenolidase: 111455058.
1-Phosphatidyl-1D-myo-inositol 3,5-bisphosphate <=> 1-Phosphatidyl-1D-myo-inositol 3-phosphate. ATP + 1-Phosphatidyl-1D-myo-inositol 3-phosphate <=> ADP + 1-Phosphatidyl-1D-myo-inositol 3,5-bisphosphate (R05802, EC 2.7.1.150). Catalysed by 1-phosphatidylinositol-3-phosphate 5-kinase: 111438136, 111438379, 111439025, 111447122, 111447167, 111456236, 111461703, 111464175.
L-Allothreonine <=> Glycine. L-Allothreonine <=> Glycine + Acetaldehyde (R06171, EC 4.1.2.48). Catalysed by threonine aldolase: 111440844.
Kaempferol <=> Quercetin. Kaempferol + [Reduced NADPH---hemoprotein reductase] + Oxygen <=> Quercetin + [Oxidized NADPH---hemoprotein reductase] + H2O (R06538, EC 1.14.14.82). Catalysed by flavonoid 3'-monooxygenase: 111440987.
1-(1-Alkenyl)-sn-glycero-3-phosphoethanolamine <=> O-1-Alk-1-enyl-2-acyl-sn-glycero-3-phosphoethanolamine. O-1-Alk-1-enyl-2-acyl-sn-glycero-3-phosphoethanolamine + H2O <=> 1-(1-Alkenyl)-sn-glycero-3-phosphoethanolamine + Carboxylate (R07379, EC 3.1.1.4). Catalysed by secretory phospholipase A2: 111438456; TAG lipase / steryl ester hydrolase / phospholipase A2 / LPA acyltransferase: 111432479, 111439408.
Teasterone <=> Cathasterone. Cathasterone + Oxygen + Reduced acceptor <=> Teasterone + H2O + Acceptor (R07431, EC 1.14.-.-). Catalysed by 3-epi-6-deoxocathasterone 23-monooxygenase: 111463512; 3-epi-6-deoxocathasterone 23-monooxygenase: 111458064.
Cathasterone <=> 6-Oxocampestanol. 6-Oxocampestanol + Oxygen + NADPH <=> Cathasterone + NADP+ + H2O (R07430, EC 1.14.13.-). Catalysed by steroid 22S-hydroxylase: 111446972.
Campestanol <=> 6-Deoxocathasterone. Campestanol + Oxygen + [Reduced NADPH---hemoprotein reductase] <=> 6-Deoxocathasterone + [Oxidized NADPH---hemoprotein reductase] + H2O (R07454, EC 1.14.14.178). Catalysed by steroid 22S-hydroxylase: 111446972; steroid 22S-hydroxylase: 111430228.
Typhasterol <=> Castasterone. Typhasterol + NADPH + H+ + Oxygen <=> Castasterone + NADP+ + H2O (R07470, EC 1.14.-.-). Catalysed by typhasterol/6-deoxotyphasterol 2alpha-hydroxylase: 111452798, 111452799, 111458046.
4-Fluoromuconolactone <=> 2-Maleylacetate. 4-Fluoromuconolactone + H2O <=> 2-Maleylacetate + Hydrofluoric acid (R08121, EC 3.1.1.45). Catalysed by carboxymethylenebutenolidase: 111455058.
9-cis-Retinol <=> 9-cis-Retinal. 9-cis-Retinol + NADP+ <=> 9-cis-Retinal + NADPH + H+ (R08383, EC 1.1.1.-). Catalysed by dehydrogenase/reductase SDR family member 4: 111432646; retinol dehydrogenase 12: 111442120, 111450056.
N-Acetyl-D-galactosamine <=> N-Acetyl-alpha-D-galactosamine 1-phosphate. N-Acetyl-D-galactosamine + ATP <=> N-Acetyl-alpha-D-galactosamine 1-phosphate + ADP (R08967, EC 2.7.1.157). Catalysed by N-acetylgalactosamine kinase: 111443458, 111457755.
Chlorophyll b <=> Chlorophyllide b. Chlorophyllide b + Phytyl diphosphate <=> Chlorophyll b + Diphosphate (R09067, EC 2.5.1.62). Catalysed by chlorophyll/bacteriochlorophyll a synthase: 111438198.
Chlorophyll b <=> Chlorophyllide b. Chlorophyll b + H2O <=> Chlorophyllide b + Phytol (R09068, EC 3.1.1.14). Catalysed by chlorophyllase: 111459924.
7(1)-Hydroxychlorophyll a <=> Chlorophyll a. 7(1)-Hydroxychlorophyll a + 2 Reduced ferredoxin + 2 H+ <=> Chlorophyll a + 2 Oxidized ferredoxin + H2O (R09071, EC 1.17.7.2). Catalysed by 7-hydroxymethyl chlorophyll a reductase: 111432016.
Links Long-chain acyl-CoA and CoA. Long-chain acyl-CoA + H2O <=> Long-chain fatty acid + CoA (R09450, EC 3.1.2.2). Catalysed by acyl-coenzyme A thioesterase 1/2/4: 111431999, 111451106.
Leukotriene C4 <=> Leukotriene D4. Leukotriene C4 + H2O <=> Leukotriene D4 + L-Glutamate (R09875, EC 3.4.19.14). Catalysed by gamma-glutamyltranspeptidase / glutathione hydrolase / leukotriene-C4 hydrolase: 111450289, 111463200.
Linamarin <=> Acetone cyanohydrin. Linamarin + H2O <=> Acetone cyanohydrin + beta-D-Glucose (R10040, EC 3.2.1.21). Catalysed by beta-glucosidase: 111434571, 111446804, 111451989, 111461424, 111462687; beta-glucosidase: 111437010, 111454342, 111454423; beta-glucosidase: 111431512, 111436072, 111441704, 111442578.
Very-long-chain (3R)-3-hydroxyacyl-CoA <=> Very-long-chain 3-oxoacyl-CoA. Very-long-chain (3R)-3-hydroxyacyl-CoA + NADP+ <=> Very-long-chain 3-oxoacyl-CoA + NADPH + H+ (R10826, EC 1.1.1.330). Catalysed by 17beta-estradiol 17-dehydrogenase / very-long-chain 3-oxoacyl-CoA reductase: 111449614, 111454097, 111458680, 111462658.
Very-long-chain (3R)-3-hydroxyacyl-CoA <=> Very-long-chain trans-2,3-dehydroacyl-CoA. Very-long-chain (3R)-3-hydroxyacyl-CoA <=> Very-long-chain trans-2,3-dehydroacyl-CoA + H2O (R10827, EC 4.2.1.134). Catalysed by very-long-chain (3R)-3-hydroxyacyl-CoA dehydratase: 111447328, 111447818, 111451609.
1-Phosphatidyl-1D-myo-inositol 3,5-bisphosphate <=> 1-Phosphatidyl-1D-myo-inositol 5-phosphate. 1-Phosphatidyl-1D-myo-inositol 3,5-bisphosphate + H2O <=> 1-Phosphatidyl-1D-myo-inositol 5-phosphate + Orthophosphate (R10928, EC 3.1.3.95). Catalysed by myotubularin-related protein 1/2: 111444989.
(S)-2-Aminobutanoate <=> 2-Oxobutanoate. (S)-2-Aminobutanoate + 2-Oxoglutarate <=> 2-Oxobutanoate + L-Glutamate (R10991, EC 2.6.1.42). Catalysed by branched-chain amino acid aminotransferase: 111453686, 111454368, 111462903, 111463485.
(S)-2-Aminobutanoate <=> 2-Oxobutanoate. L-Alanine + 2-Oxobutanoate <=> Pyruvate + (S)-2-Aminobutanoate (R10992, EC 2.6.1.44). Catalysed by alanine-glyoxylate transaminase / (R)-3-amino-2-methylpropionate-pyruvate transaminase: 111436070, 111447048, 111453426, 111457536.
(S)-2-Aminobutanoate <=> gamma-L-Glutamyl-L-2-aminobutyrate. ATP + L-Glutamate + (S)-2-Aminobutanoate <=> ADP + Orthophosphate + gamma-L-Glutamyl-L-2-aminobutyrate (R10993, EC 6.3.2.2). Catalysed by glutamate---cysteine ligase: 111435744, 111459165.
gamma-L-Glutamyl-L-2-aminobutyrate <=> Ophthalmate. ATP + gamma-L-Glutamyl-L-2-aminobutyrate + Glycine <=> ADP + Orthophosphate + Ophthalmate (R10994, EC 6.3.2.3). Catalysed by glutathione synthase: 111454173, 111454174.
1-Phosphatidyl-1D-myo-inositol 3,5-bisphosphate <=> 1-Phosphatidyl-1D-myo-inositol 3-phosphate. 1-Phosphatidyl-1D-myo-inositol 3,5-bisphosphate + H2O <=> 1-Phosphatidyl-1D-myo-inositol 3-phosphate + Orthophosphate (R12124, EC 3.1.3.-). Catalysed by phosphatidylinositol 3,5-bisphosphate 5-phosphatase: 111443619, 111444964, 111456182, 111464197, 111464361.
(R)-3-(3,4-Dihydroxyphenyl)lactate <=> 3-(3,4-Dihydroxyphenyl)pyruvate. (R)-3-(3,4-Dihydroxyphenyl)lactate + NADP+ <=> 3-(3,4-Dihydroxyphenyl)pyruvate + NADPH + H+ (R12252, EC 1.1.1.237). Catalysed by hydroxyphenylpyruvate reductase: 111456204.
Polyprenol <=> Dolichol. Dolichol + NADP+ <=> Polyprenol + NADPH + H+ (R12299, EC 1.3.1.94). Catalysed by 3-oxo-5-alpha-steroid 4-dehydrogenase 3 / polyprenol reductase: 111441221.
Dolichol <=> Dolichyl phosphate. CTP + Dolichol <=> CDP + Dolichyl phosphate (R01018, EC 2.7.1.108). Catalysed by dolichol kinase: 111464874.
Dolichal <=> ditrans,polycis-Polyprenal. Dolichal + NADP+ <=> ditrans,polycis-Polyprenal + NADPH + H+ (R13444, EC 1.3.1.94). Catalysed by 3-oxo-5-alpha-steroid 4-dehydrogenase 3 / polyprenol reductase: 111441221.
C22972 <=> C22966 + Hexadecanoic acid. C22972 + H2O <=> C22966 + Hexadecanoic acid (R12687, EC 3.-.-.-). Catalysed by GPI inositol-deacylase: 111443114.
Daidzin <=> Daidzein. Daidzin + H2O <=> Daidzein + beta-D-Glucose (R13051, EC 3.2.1.21). Catalysed by beta-glucosidase: 111437010, 111454342, 111454423; beta-glucosidase: 111431512, 111436072, 111441704, 111442578.
Acyl-[acyl-carrier protein] + Malonyl-[acyl-carrier protein] <=> 3-Oxoacyl-[acyl-carrier protein] + CO2 + Acyl-carrier protein (R02768, EC 2.3.1.179). Catalysed by 3-oxoacyl-[acyl-carrier-protein] synthase II: 111434056, 111434151, 111434152, 111434157, 111439238, 111440727, 111444267, 111451805, 111457319, 111461770.

Other genes on the map
111444974: ubiquinol-cytochrome c reductase iron-sulfur subunit [K00411; EC 7.1.1.8]
111444975: ubiquinol-cytochrome c reductase iron-sulfur subunit [K00411; EC 7.1.1.8]
111463881: ubiquinol-cytochrome c reductase iron-sulfur subunit [K00411; EC 7.1.1.8]
111440021: LOW QUALITY PROTEIN: uncharacterized protein LOC111440021 [K00412]
111443842: uncharacterized protein LOC111443842 [K00412]
111436032: ubiquinol-cytochrome c reductase cytochrome c1 subunit [K00413]
111447710: ubiquinol-cytochrome c reductase cytochrome c1 subunit [K00413]
111430476: ubiquinol-cytochrome c reductase subunit 6 [K00416]
111447856: ubiquinol-cytochrome c reductase subunit 6 [K00416]
111443697: ubiquinol-cytochrome c reductase subunit 7 [K00417]
111446033: ubiquinol-cytochrome c reductase subunit 7 [K00417]
111432985: ubiquinol-cytochrome c reductase subunit 9 [K00419]
111434207: ubiquinol-cytochrome c reductase subunit 9 [K00419]
111441446: ubiquinol-cytochrome c reductase subunit 9 [K00419]
111463233: ubiquinol-cytochrome c reductase subunit 9 [K00419]
111429810: H+-transporting ATPase [K01535; EC 7.1.2.1]
111429973: H+-transporting ATPase [K01535; EC 7.1.2.1]
111429981: H+-transporting ATPase [K01535; EC 7.1.2.1]
111431655: H+-transporting ATPase [K01535; EC 7.1.2.1]
111436185: H+-transporting ATPase [K01535; EC 7.1.2.1]
111438880: H+-transporting ATPase [K01535; EC 7.1.2.1]
111440903: H+-transporting ATPase [K01535; EC 7.1.2.1]
111444349: H+-transporting ATPase [K01535; EC 7.1.2.1]
111446114: H+-transporting ATPase [K01535; EC 7.1.2.1]
111452111: H+-transporting ATPase [K01535; EC 7.1.2.1]
111454307: H+-transporting ATPase [K01535; EC 7.1.2.1]
111455585: H+-transporting ATPase [K01535; EC 7.1.2.1]
111457074: H+-transporting ATPase [K01535; EC 7.1.2.1]
111457470: H+-transporting ATPase [K01535; EC 7.1.2.1]
atpI (36165068): ATP synthase CF0 A subunit [K02108]
111454265: F-type H+-transporting ATPase subunit b [K02109]
atpF (36165066): ATP synthase CF0 B subunit [K02109]
atpH (36165067): ATP synthase CF0 C subunit [K02110]
atpA (36165065): ATP synthase CF1 alpha subunit [K02111; EC 7.1.2.2, 7.2.2.1]
atpB (36165107): ATP synthase CF1 beta subunit [K02112; EC 7.1.2.2, 7.2.2.1]
111432727: F-type H+-transporting ATPase subunit delta [K02113]
111438422: F-type H+-transporting ATPase subunit delta [K02113]
111441689: F-type H+-transporting ATPase subunit delta [K02113]
atpE (36165106): ATP synthase CF1 epsilon subunit [K02114]
111431710: F-type H+-transporting ATPase subunit gamma [K02115]
111438451: F-type H+-transporting ATPase subunit gamma [K02115]
111453360: F-type H+-transporting ATPase subunit gamma [K02115]
111436993: F-type H+-transporting ATPase subunit c [K02128]
111445109: F-type H+-transporting ATPase subunit beta [K02133; EC 7.1.2.2]
111449943: F-type H+-transporting ATPase subunit beta [K02133; EC 7.1.2.2]
111462018: F-type H+-transporting ATPase subunit beta [K02133; EC 7.1.2.2]
111432026: F-type H+-transporting ATPase subunit delta [K02134]
111442814: F-type H+-transporting ATPase subunit delta [K02134]
111456652: F-type H+-transporting ATPase subunit epsilon [K02135]
111464246: F-type H+-transporting ATPase subunit epsilon [K02135]
111431327: F-type H+-transporting ATPase subunit gamma [K02136]
111442426: F-type H+-transporting ATPase subunit O [K02137]
111452782: F-type H+-transporting ATPase subunit O [K02137]
111456444: F-type H+-transporting ATPase subunit O [K02137]
111449482: F-type H+-transporting ATPase subunit d [K02138]
111458363: F-type H+-transporting ATPase subunit d [K02138]
111434901: F-type H+-transporting ATPase subunit g [K02140]
111444283: F-type H+-transporting ATPase subunit g [K02140]
111450519: F-type H+-transporting ATPase subunit g [K02140]
111461537: F-type H+-transporting ATPase subunit g [K02140]
111441714: V-type H+-transporting ATPase subunit H [K02144]
111463403: V-type H+-transporting ATPase subunit H [K02144]
111456183: V-type H+-transporting ATPase subunit A [K02145; EC 7.1.2.2]
111464441: V-type H+-transporting ATPase subunit A [K02145; EC 7.1.2.2]
111435511: V-type H+-transporting ATPase subunit d [K02146]
111435151: V-type proton ATPase subunit B 2 [K02147]
111455624: V-type proton ATPase subunit B 2-like [K02147]
111430411: V-type H+-transporting ATPase subunit C [K02148]
111445488: V-type H+-transporting ATPase subunit C [K02148]
111437194: V-type H+-transporting ATPase subunit D [K02149]
111451762: V-type H+-transporting ATPase subunit D [K02149]
111435337: V-type H+-transporting ATPase subunit E [K02150]
111442179: V-type H+-transporting ATPase subunit E [K02150]
111436591: V-type H+-transporting ATPase subunit F [K02151]
111462073: V-type H+-transporting ATPase subunit F [K02151]
111441750: V-type H+-transporting ATPase subunit G [K02152]
111462921: V-type H+-transporting ATPase subunit G [K02152]
111442944: V-type H+-transporting ATPase subunit e [K02153]
111445757: V-type H+-transporting ATPase subunit e [K02153]
111438334: V-type proton ATPase subunit a3-like [K02154]
111448591: V-type proton ATPase subunit a1-like [K02154]
111451521: V-type proton ATPase subunit a1-like isoform X1 [K02154]
111454061: V-type proton ATPase subunit a2-like [K02154]
111455062: V-type proton ATPase subunit a3-like [K02154]
111443528: V-type H+-transporting ATPase 16kDa proteolipid subunit [K02155]
111446622: V-type H+-transporting ATPase 16kDa proteolipid subunit [K02155]
111454567: V-type H+-transporting ATPase 16kDa proteolipid subunit [K02155]
111454568: V-type H+-transporting ATPase 16kDa proteolipid subunit [K02155]
111462471: V-type H+-transporting ATPase 16kDa proteolipid subunit [K02155]
111462472: V-type H+-transporting ATPase 16kDa proteolipid subunit [K02155]
111448034: cytochrome c oxidase assembly protein COX11, mitochondrial [K02258]
111447889: cytochrome c oxidase copper chaperone 2-like [K02260]
111464224: LOW QUALITY PROTEIN: uncharacterized protein LOC111464224 [K02262]
111452829: cytochrome c oxidase subunit 5b [K02265]
111452844: cytochrome c oxidase subunit 5b [K02265]
111457927: cytochrome c oxidase subunit 5b [K02265]
111435960: cytochrome c oxidase subunit 6a [K02266]
111447063: cytochrome c oxidase subunit 6a [K02266]
111436111: cytochrome c oxidase subunit 6b [K02267]
111439604: cytochrome c oxidase subunit 6b [K02267]
111443962: cytochrome c oxidase subunit 6b [K02267]
111454374: cytochrome c oxidase subunit 6b [K02267]
111462906: cytochrome c oxidase subunit 6b [K02267]
petA (36165113): apocytochrome f [K02634]
petB (36165132): cytochrome b6 [K02635]
petD (36165133): cytochrome b6-f complex subunit 4 [K02637]
111443648: plastocyanin [K02638]
petG (36165119): cytochrome b6-f complex subunit 5 [K02640]
111457171: photosystem I subunit III [K02694]
psaI (36165110): photosystem I subunit VIII [K02696]
psaJ (36165122): photosystem I subunit IX [K02697]
psbB (36165128): photosystem II CP47 chlorophyll apoprotein [K02704]
psbC (36165081): photosystem II CP43 chlorophyll apoprotein [K02705]
psbE (36165117): photosystem II cytochrome b559 subunit alpha [K02707]
psbF (36165116): photosystem II cytochrome b559 subunit beta [K02708]
psbH (36165131): photosystem II PsbH protein [K02709]
psbI (36165061): photosystem II PsbI protein [K02710]
psbJ (36165114): photosystem II PsbJ protein [K02711]
psbK (36165060): photosystem II PsbK protein [K02712]
psbL (36165115): photosystem II PsbL protein [K02713]
psbM (36165075): photosystem II PsbM protein [K02714]
psbT (36165129): photosystem II PsbT protein [K02718]
111458441: photosystem II PsbY protein [K02723]
psbZ (36165083): photosystem II PsbZ protein [K02724]
111437690: photosystem II 10kDa protein [K03541]
111445862: V-type H+-transporting ATPase 21kDa proteolipid subunit [K03661]
111454590: V-type H+-transporting ATPase 21kDa proteolipid subunit [K03661]
111462909: V-type H+-transporting ATPase 21kDa proteolipid subunit [K03661]
petN (36165074): cytochrome b6-f complex subunit 8 [K03689]
111434385: NADH:quinone reductase (non-electrogenic) [K03885; EC 1.6.5.9]
111448601: NADH:quinone reductase (non-electrogenic) [K03885; EC 1.6.5.9]
111451540: NADH:quinone reductase (non-electrogenic) [K03885; EC 1.6.5.9]
111451635: NADH:quinone reductase (non-electrogenic) [K03885; EC 1.6.5.9]
111453337: NADH:quinone reductase (non-electrogenic) [K03885; EC 1.6.5.9]
111455345: NADH:quinone reductase (non-electrogenic) [K03885; EC 1.6.5.9]
111453236: NADH dehydrogenase (ubiquinone) Fe-S protein 4 [K03937]
111463327: NADH dehydrogenase (ubiquinone) Fe-S protein 4 [K03937]
111442238: NADH dehydrogenase (ubiquinone) Fe-S protein 5 [K03938]
111452335: NADH dehydrogenase (ubiquinone) Fe-S protein 5 [K03938]
111448533: NADH dehydrogenase (ubiquinone) Fe-S protein 6 [K03939]
111453870: NADH dehydrogenase (ubiquinone) 1 alpha subcomplex subunit 1 [K03945]
111439176: NADH dehydrogenase (ubiquinone) 1 alpha subcomplex subunit 2 [K03946]
111442457: NADH dehydrogenase (ubiquinone) 1 alpha subcomplex subunit 2 [K03946]
111430895: NADH dehydrogenase (ubiquinone) 1 alpha subcomplex subunit 5 [K03949]
111449938: NADH dehydrogenase (ubiquinone) 1 alpha subcomplex subunit 5 [K03949]
111458871: NADH dehydrogenase (ubiquinone) 1 alpha subcomplex subunit 6 [K03950]
111436739: NADH dehydrogenase (ubiquinone) 1 alpha subcomplex subunit 8 [K03952]
111459990: NADH dehydrogenase (ubiquinone) 1 alpha subcomplex subunit 8 [K03952]
111456506: NADH dehydrogenase (ubiquinone) 1 alpha subcomplex subunit 9 [K03953]
111460963: NADH dehydrogenase (ubiquinone) 1 alpha subcomplex subunit 9 [K03953]
111432222: NADH dehydrogenase (ubiquinone) 1 alpha/beta subcomplex 1, acyl-carrier protein [K03955]
111434196: NADH dehydrogenase (ubiquinone) 1 alpha/beta subcomplex 1, acyl-carrier protein [K03955]
111441193: NADH dehydrogenase (ubiquinone) 1 alpha/beta subcomplex 1, acyl-carrier protein [K03955]
111453424: NADH dehydrogenase (ubiquinone) 1 alpha/beta subcomplex 1, acyl-carrier protein [K03955]
111461639: NADH dehydrogenase (ubiquinone) 1 alpha/beta subcomplex 1, acyl-carrier protein [K03955]
111436457: NADH dehydrogenase (ubiquinone) 1 beta subcomplex subunit 7 [K03963]
111449115: NADH dehydrogenase (ubiquinone) 1 beta subcomplex subunit 9 [K03965]
111451857: NADH dehydrogenase (ubiquinone) 1 beta subcomplex subunit 9 [K03965]
111431621: NADH dehydrogenase (ubiquinone) 1 beta subcomplex subunit 10 [K03966]
111456807: NADH dehydrogenase (ubiquinone) 1 beta subcomplex subunit 10 [K03966]
111445544: glycosylphosphatidylinositol anchor attachment 1 protein-like isoform X1 [K05289]
111461778: GPI-anchor transamidase subunit K [K05290]
111461015: GPI-anchor transamidase subunit S [K05291]
111455925: GPI-anchor transamidase subunit T [K05292]
111459680: GPI-anchor transamidase subunit U [K05293]
111436470: cytochrome c [K08738]
111439394: cytochrome c [K08738]
111433859: cytochrome c6 [K08906]
111429876: chlorophyll a-b binding protein 6A, chloroplastic-like [K08907]
111435884: photosystem I chlorophyll a/b-binding protein 6, chloroplastic isoform X1 [K08908]
111454144: light-harvesting complex I chlorophyll a/b binding protein 5 [K08911]
111433272: chlorophyll a-b binding protein of LHCII type 1 [K08912]
111448911: chlorophyll a-b binding protein of LHCII type 1-like [K08912]
111435134: chlorophyll a-b binding protein 151, chloroplastic [K08913]
111455588: chlorophyll a-b binding protein 151, chloroplastic-like [K08913]
111439282: chlorophyll a-b binding protein CP26, chloroplastic-like [K08916]
111435820: NADH dehydrogenase (ubiquinone) 1 alpha subcomplex subunit 12 [K11352]
111459435: NADH dehydrogenase (ubiquinone) 1 alpha subcomplex subunit 12 [K11352]
111460318: NADH dehydrogenase (ubiquinone) 1 alpha subcomplex subunit 13 [K11353]
111464443: NADH dehydrogenase (ubiquinone) 1 alpha subcomplex subunit 13 [K11353]
111442842: light-harvesting complex II chlorophyll a/b binding protein 7 [K14172]
111434359: photosystem I subunit PsaO [K14332]
111436586: probable isoprenylcysteine alpha-carbonyl methylesterase ICMEL1 [K15889; EC 3.1.1.-]
111452817: isoprenylcysteine alpha-carbonyl methylesterase ICME-like [K15889; EC 3.1.1.-]
111458648: isoprenylcysteine alpha-carbonyl methylesterase ICME isoform X1 [K15889; EC 3.1.1.-]
111435204: putative membrane-bound O-acyltransferase C24H6.01c isoform X1 [K25162]

Modules complete in this genome
Lysine biosynthesis, DAP aminotransferase pathway, aspartate => lysine (M00527)
Tocopherol/tocotorienol biosynthesis, homogentisate + phytyl/geranylgeranyl-PP => tocopherol/tocotorienol (M00112)
Jasmonic acid biosynthesis (M00113)
Valine/isoleucine biosynthesis, pyruvate => valine / 2-oxobutanoate => isoleucine (M00019)
Serine biosynthesis, glycerate-3P => serine (M00020)
Cysteine biosynthesis, serine => cysteine (M00021)
Shikimate pathway, phosphoenolpyruvate + erythrose-4P => chorismate (M00022)
Tryptophan biosynthesis, chorismate => tryptophan (M00023)
GABA (gamma-Aminobutyrate) shunt (M00027)
Riboflavin biosynthesis, plants and bacteria, GTP => riboflavin/FMN/FAD (M00125)
Tetrahydrofolate biosynthesis, GTP => THF (M00126)
Ethylene biosynthesis, methionine => ethylene (M00368)
C10-C20 isoprenoid biosynthesis, plants (M00366)
Histidine biosynthesis, PRPP => histidine (M00026)
Ornithine biosynthesis, glutamate => ornithine (M00028)
Pyrimidine degradation, uracil => beta-alanine, thymine => 3-aminoisobutanoate (M00046)
De novo purine biosynthesis, PRPP + glutamine => IMP (M00048)
Adenine ribonucleotide biosynthesis, IMP => ADP,ATP (M00049)
Guanine ribonucleotide biosynthesis, IMP => GDP,GTP (M00050)
Inositol phosphate metabolism, Ins(1,3,4)P3 => phytate (M00132)
Polyamine biosynthesis, arginine => ornithine => putrescine (M00134)
Deoxyribonucleotide biosynthesis, ADP/GDP/CDP/UDP => dATP/dGTP/dCTP/dUTP (M00053)
Methionine salvage pathway (M00034)
Leucine degradation, leucine => acetoacetate + acetyl-CoA (M00036)
Tyrosine biosynthesis, chorismate => arogenate => tyrosine (M00040)
beta-Oxidation, acyl-CoA synthesis (M00086)
Flavanone biosynthesis, phenylalanine => naringenin (M00137)
N-glycan precursor biosynthesis (M00055)
Monolignol biosynthesis, phenylalanine/tyrosine => monolignol (M00039)
Tyrosine degradation, tyrosine => homogentisate (M00044)
Castasterone biosynthesis, plants, campesterol => castasterone (M00371)
NAD(P)H:quinone oxidoreductase, chloroplasts and cyanobacteria (M00145)
Citrate cycle, first carbon oxidation, oxaloacetate => 2-oxoglutarate (M00010)
Glyoxylate cycle (M00012)
Glycolysis, core module involving three-carbon compounds (M00002)
Gluconeogenesis, oxaloacetate => fructose-6P (M00003)
Pentose phosphate pathway (Pentose phosphate cycle) (M00004)
PRPP biosynthesis, ribose-5P => PRPP (M00005)
Pentose phosphate pathway, oxidative phase, glucose-6P => ribulose-5P (M00006)
Glycolysis (Embden-Meyerhof pathway), glucose => pyruvate (M00001)
Ascorbate biosynthesis, plants, fructose-6P => ascorbate (M00114)
Glutathione biosynthesis, glutamate => glutathione (M00118)
Fatty acid elongation in endoplasmic reticulum (M00415)
Pentose phosphate pathway, non-oxidative phase, fructose-6P => ribose-5P (M00007)
Proline biosynthesis, glutamate => proline (M00015)
Methionine biosynthesis, aspartate => homoserine => methionine (M00017)
Threonine biosynthesis, aspartate => homoserine => threonine (M00018)
Coenzyme A biosynthesis, pantothenate => CoA (M00120)
Heme biosynthesis, plants and bacteria, glutamate => heme (M00121)
Biotin biosynthesis, pimeloyl-ACP/CoA => biotin (M00123)
C5 isoprenoid biosynthesis, mevalonate pathway (M00095)
C5 isoprenoid biosynthesis, non-mevalonate pathway (M00096)
Acylglycerol degradation (M00098)
Sphingosine biosynthesis (M00099)
Sphingosine degradation (M00100)
C4-dicarboxylic acid cycle, phosphoenolpyruvate carboxykinase type (M00170)
C4-dicarboxylic acid cycle, NAD - malic enzyme type (M00171)
C4-dicarboxylic acid cycle, NADP - malic enzyme type (M00172)
Cytochrome bc1 complex respiratory unit (M00151)
UDP-Glc biosynthesis, Glc => UDP-Glc (M00549)
Betaine biosynthesis, choline => betaine (M00555)
Glycine cleavage system (M00621)
Assimilatory nitrate reduction, nitrate => ammonia (M00531)
Photorespiration (M00532)
N-glycosylation by oligosaccharyltransferase (M00072)
Isoleucine biosynthesis, threonine => 2-oxobutanoate => isoleucine (M00570)
F-type ATPase, prokaryotes and chloroplasts (M00157)
Leucine biosynthesis, 2-oxoisovalerate => 2-oxoisocaproate (M00432)
Pectin degradation (M00081)
Fatty acid biosynthesis, initiation (M00082)
Fatty acid biosynthesis, elongation (M00083)
Photosystem II (M00161)
CAM (Crassulacean acid metabolism), dark (M00168)
Pyruvate oxidation, pyruvate => acetyl-CoA (M00307)
beta-Oxidation (M00087)
Triacylglycerol biosynthesis (M00089)
Phosphatidylethanolamine (PE) biosynthesis, ethanolamine => PE (M00092)
Ceramide biosynthesis (M00094)
Reductive pentose phosphate cycle (Calvin cycle) (M00165)
CAM (Crassulacean acid metabolism), light (M00169)
Arginine biosynthesis, ornithine => arginine (M00844)
Glycogen biosynthesis, glucose-1P => glycogen/starch (M00854)
Lipoic acid biosynthesis, plants and bacteria, octanoyl-ACP => dihydrolipoyl-E2/H (M00881)
Lipoic acid biosynthesis, eukaryotes, octanoyl-ACP => dihydrolipoyl-H (M00882)
Molybdenum cofactor biosynthesis, GTP => molybdenum cofactor (M00880)
UDP-GlcNAc biosynthesis, eukaryotes, Fru-6P => UDP-GlcNAc (M00892)
Phenylalanine biosynthesis, chorismate => arogenate => phenylalanine (M00910)
Pyrimidine deoxyribonucleotide biosynthesis, UDP => dTTP (M00938)
Gibberellin A12 biosynthesis, plants, GAPP => GA12 (M00927)
Proline degradation, proline => glutamate (M00970)
Proline metabolism (M00972)
Phytosterol biosynthesis, squalene 2,3-epoxide => campesterol/sitosterol (M00917)
Phylloquinone biosynthesis, chorismate (+ phytyl-PP) => phylloquinol (M00932)
Plastoquinone biosynthesis, homogentisate + solanesyl-PP => plastoquinol (M00933)
Thiamine biosynthesis, plants, AIR (+ NAD+) => TMP/thiamine/TPP (M00897)
Thiamine salvage pathway, HMP/HET => TMP (M00899)
UDP-L-Ara biosynthesis, L-Ala => UDP-L-Ala (M00998)
GDP-L-Fuc biosynthesis, GDP-Man => GDP-L-Fuc (M01016)
UDP-Xyl/L-Ara biosynthesis, UDP-Glc => UDP-Xyl => UDP-L-Ala (M00997)
Lutein biosynthesis, plants, lycopene => lutein (M01040)
UDP-GlcA/GalA biosynthesis, UDP-Glc => UDP-GlcA => UDP-GalA (M00999)
Sulfoquinovosyldiacylglycerol (SQDG) biosynthesis, glucose-1P => SQDG (M01048)
UDP-L-Rha biosynthesis, UDP-Glc => UDP-L-Rha (M01021)
UDP-GlcA biosynthesis, myo-inositol => GlcA => UDP-GlcA (M00994)
Xanthophyll cycle (M01046)
UDP-GlcNAc biosynthesis, GlcNAc => UDP-GlcNAc (M01003)
GDP-Man biosynthesis, Man => GDP-Man (M01015)
Assimilatory sulfate reduction, plants, sulfate => H2S (M00987)
Zeaxanthin biosynthesis, lycopene => beta-carotene => zeaxanthin (M01045)
GDP-L-Fuc biosynthesis, L-Fuc => GDP-L-Fuc (M01001)
GDP-Man biosynthesis, Fru-6P => GDP-Man (M01000)

Related pathways
Glycolysis / Gluconeogenesis; Citrate cycle (TCA cycle); Pentose phosphate pathway; Pentose and glucuronate interconversions; Fructose and mannose metabolism; Galactose metabolism; Ascorbate and aldarate metabolism; Fatty acid biosynthesis; Fatty acid elongation; Fatty acid degradation; Cutin, suberine and wax biosynthesis; Steroid biosynthesis; Ubiquinone and other terpenoid-quinone biosynthesis; Oxidative phosphorylation; Photosynthesis; Photosynthesis - antenna proteins; Arginine biosynthesis; Purine metabolism; Caffeine metabolism; Pyrimidine metabolism; Alanine, aspartate and glutamate metabolism; Glycine, serine and threonine metabolism; Monobactam biosynthesis; Cysteine and methionine metabolism; Valine, leucine and isoleucine degradation; Valine, leucine and isoleucine biosynthesis; Lysine biosynthesis; Lysine degradation; Arginine and proline metabolism; Histidine metabolism; Tyrosine metabolism; Phenylalanine metabolism; Tryptophan metabolism; Phenylalanine, tyrosine and tryptophan biosynthesis; beta-Alanine metabolism; Taurine and hypotaurine metabolism; Phosphonate and phosphinate metabolism; Selenocompound metabolism; Cyanoamino acid metabolism; D-Amino acid metabolism; Glutathione metabolism; Starch and sucrose metabolism; N-Glycan biosynthesis; Other glycan degradation; Various types of N-glycan biosynthesis; Other types of O-glycan biosynthesis; Amino sugar and nucleotide sugar metabolism; Glycosaminoglycan degradation; Exopolysaccharide biosynthesis; Glycerolipid metabolism; Inositol phosphate metabolism; Glycosylphosphatidylinositol (GPI)-anchor biosynthesis; Glycerophospholipid metabolism; Ether lipid metabolism; Arachidonic acid metabolism; Linoleic acid metabolism; alpha-Linolenic acid metabolism; Sphingolipid metabolism; Glycosphingolipid biosynthesis - lacto and neolacto series; Glycosphingolipid biosynthesis - globo and isoglobo series; Glycosphingolipid biosynthesis - ganglio series; Pyruvate metabolism; Glyoxylate and dicarboxylate metabolism; Propanoate metabolism; Butanoate metabolism; C5-Branched dibasic acid metabolism; One carbon pool by folate; Carbon fixation by Calvin cycle; Thiamine metabolism; Riboflavin metabolism; Vitamin B6 metabolism; Nicotinate and nicotinamide metabolism; Pantothenate and CoA biosynthesis; Biotin metabolism; Lipoic acid metabolism; Folate biosynthesis; Porphyrin metabolism; Terpenoid backbone biosynthesis; Monoterpenoid biosynthesis; Diterpenoid biosynthesis; Brassinosteroid biosynthesis; Carotenoid biosynthesis; Zeatin biosynthesis; Sesquiterpenoid and triterpenoid biosynthesis; Nitrogen metabolism; Sulfur metabolism; Phenylpropanoid biosynthesis; Flavonoid biosynthesis; Isoflavonoid biosynthesis; Flavone and flavonol biosynthesis; Isoquinoline alkaloid biosynthesis; Tropane, piperidine and pyridine alkaloid biosynthesis; Betalain biosynthesis; Glucosinolate biosynthesis; Biosynthesis of various alkaloids; Biosynthesis of various plant secondary metabolites; Biosynthesis of unsaturated fatty acids
